Pathway: Metabolic pathways - Bacillus anthracis A0248 (part 2 of 8)
KEGG pathway bai01100
Organism: Bacillus anthracis A0248 (Prokaryotes > Bacteria > Bacilli > Bacillus)
Derived from the reference map by orthology, which does not show that the pathway is active here.

[Glycolysis (Embden-Meyerhof pathway), glucose => pyruvate (module M00001, complete in this genome)]
Step 5: Glycerone phosphate <=> D-Glyceraldehyde 3-phosphate. D-Glyceraldehyde 3-phosphate <=> Glycerone phosphate (R01015, EC 5.3.1.1). Catalysed by triosephosphate isomerase (TIM): tpi (BAA_5396).
Step 6: D-Glyceraldehyde 3-phosphate <=> 3-Phospho-D-glyceroyl phosphate. D-Glyceraldehyde 3-phosphate + Orthophosphate + NAD+ <=> 3-Phospho-D-glyceroyl phosphate + NADH + H+ (R01061, EC 1.2.1.12, 1.2.1.59). Catalysed by glyceraldehyde 3-phosphate dehydrogenase (phosphorylating): gap2 (BAA_5398); glyceraldehyde-3-phosphate dehydrogenase (NAD(P)+) (phosphorylating): gap1 (BAA_4838). Alternatively: D-Glyceraldehyde 3-phosphate + Orthophosphate + NADP+ <=> 3-Phospho-D-glyceroyl phosphate + NADPH + H+ (R01063, EC 1.2.1.59). Catalysed by glyceraldehyde-3-phosphate dehydrogenase (NAD(P)+) (phosphorylating): gap1.
Step 7: 3-Phospho-D-glyceroyl phosphate <=> 3-Phospho-D-glycerate. ATP + 3-Phospho-D-glycerate <=> ADP + 3-Phospho-D-glyceroyl phosphate (R01512, EC 2.7.2.3). Catalysed by phosphoglycerate kinase: pgk (BAA_5397).
Step 8: 3-Phospho-D-glycerate <=> 2-Phospho-D-glycerate. 2-Phospho-D-glycerate <=> 3-Phospho-D-glycerate (R01518, EC 5.4.2.11, 5.4.2.12). Catalysed by 2,3-bisphosphoglycerate-dependent phosphoglycerate mutase: BAA_1819, BAA_2142, gpm (BAA_2544), BAA_3901, BAA_5239; 2,3-bisphosphoglycerate-independent phosphoglycerate mutase: gpmI (BAA_5395).
Step 9: 2-Phospho-D-glycerate <=> Phosphoenolpyruvate. 2-Phospho-D-glycerate <=> Phosphoenolpyruvate + H2O (R00658, EC 4.2.1.11). Catalysed by enolase 1/2/3: eno (BAA_5394).
Step 10: Phosphoenolpyruvate <=> Pyruvate. ATP + Pyruvate <=> ADP + Phosphoenolpyruvate (R00200, EC 2.7.1.40). Catalysed by pyruvate kinase: pykA1 (BAA_3417), pyk (BAA_4854).

[Lysine biosynthesis, acetyl-DAP pathway, aspartate => lysine (module M00525, complete in this genome)]
Step 1: L-Aspartate <=> 4-Phospho-L-aspartate. ATP + L-Aspartate <=> ADP + 4-Phospho-L-aspartate (R00480, EC 2.7.2.4). Catalysed by aspartate kinase: dapG1 (BAA_1880), dapG2 (BAA_3962).
Step 2: 4-Phospho-L-aspartate <=> L-Aspartate 4-semialdehyde. L-Aspartate 4-semialdehyde + Orthophosphate + NADP+ <=> 4-Phospho-L-aspartate + NADPH + H+ (R02291, EC 1.2.1.11). Catalysed by aspartate-semialdehyde dehydrogenase: asd1 (BAA_2494), asd2 (BAA_3963).
Step 3: L-Aspartate 4-semialdehyde <=> (2S,4S)-4-Hydroxy-2,3,4,5-tetrahydrodipicolinate. L-Aspartate 4-semialdehyde + Pyruvate <=> (2S,4S)-4-Hydroxy-2,3,4,5-tetrahydrodipicolinate + H2O (R10147, EC 4.3.3.7). Catalysed by 4-hydroxy-tetrahydrodipicolinate synthase: dapA1 (BAA_2894), dapA2 (BAA_3961).
Step 4: (2S,4S)-4-Hydroxy-2,3,4,5-tetrahydrodipicolinate <=> 2,3,4,5-Tetrahydrodipicolinate. 2,3,4,5-Tetrahydrodipicolinate + NAD+ + H2O <=> (2S,4S)-4-Hydroxy-2,3,4,5-tetrahydrodipicolinate + NADH + H+ (R04198, EC 1.17.1.8). Catalysed by 4-hydroxy-tetrahydrodipicolinate reductase: dapB (BAA_1622). Alternatively: 2,3,4,5-Tetrahydrodipicolinate + NADP+ + H2O <=> (2S,4S)-4-Hydroxy-2,3,4,5-tetrahydrodipicolinate + NADPH + H+ (R04199, EC 1.17.1.8). Catalysed by 4-hydroxy-tetrahydrodipicolinate reductase: dapB.
Step 5: 2,3,4,5-Tetrahydrodipicolinate <=> N-Acetyl-L-2-amino-6-oxopimelate. 2,3,4,5-Tetrahydrodipicolinate + Acetyl-CoA + H2O <=> N-Acetyl-L-2-amino-6-oxopimelate + CoA (R04364, EC 2.3.1.89). Catalysed by tetrahydrodipicolinate N-acetyltransferase: BAA_4216.
Step 6: N-Acetyl-L-2-amino-6-oxopimelate <=> N6-Acetyl-LL-2,6-diaminoheptanedioate. N6-Acetyl-LL-2,6-diaminoheptanedioate + 2-Oxoglutarate <=> N-Acetyl-L-2-amino-6-oxopimelate + L-Glutamate (R04467, EC 2.6.1.-). Catalysed by aminotransferase: BAA_4247.
Step 7: N6-Acetyl-LL-2,6-diaminoheptanedioate <=> LL-2,6-Diaminoheptanedioate. N6-Acetyl-LL-2,6-diaminoheptanedioate + H2O <=> Acetate + LL-2,6-Diaminoheptanedioate (R02733, EC 3.5.1.47). Catalysed by N-acetyldiaminopimelate deacetylase: BAA_4215.
Step 8: LL-2,6-Diaminoheptanedioate <=> meso-2,6-Diaminoheptanedioate (R02735, EC 5.1.1.7). Catalysed by diaminopimelate epimerase: dapF (BAA_5207).
Step 9: meso-2,6-Diaminoheptanedioate <=> L-Lysine. meso-2,6-Diaminoheptanedioate <=> L-Lysine + CO2 (R00451, EC 4.1.1.20). Catalysed by diaminopimelate decarboxylase: lysA (BAA_1507).

[Methionine biosynthesis, aspartate => homoserine => methionine (module M00017, complete in this genome)]
Step 1: L-Aspartate <=> 4-Phospho-L-aspartate. Reaction R00480 (dapG1, dapG2), as in step 1 of module M00525.
Step 2: 4-Phospho-L-aspartate <=> L-Aspartate 4-semialdehyde. Reaction R02291 (asd1, asd2), as in step 2 of module M00525.
Step 3: L-Aspartate 4-semialdehyde <=> L-Homoserine. L-Homoserine + NAD+ <=> L-Aspartate 4-semialdehyde + NADH + H+ (R01773, EC 1.1.1.3). Catalysed by homoserine dehydrogenase: hom1 (BAA_2036), BAA_2671, hom2 (BAA_5681). Alternatively: L-Homoserine + NADP+ <=> L-Aspartate 4-semialdehyde + NADPH + H+ (R01775, EC 1.1.1.3). Catalysed by homoserine dehydrogenase: hom1, BAA_2671, hom2.
Step 4: L-Homoserine <=> O-Succinyl-L-homoserine. Succinyl-CoA + L-Homoserine <=> CoA + O-Succinyl-L-homoserine (R01777, EC 2.3.1.46). Catalysed by homoserine O-acetyltransferase/O-succinyltransferase: BAA_4994; homoserine O-succinyltransferase/O-acetyltransferase: metA (BAA_5682).
Step 5: O-Succinyl-L-homoserine <=> L-Cystathionine. O-Succinyl-L-homoserine + L-Cysteine <=> L-Cystathionine + Succinate (R03260, EC 2.5.1.48). Catalysed by cystathionine gamma-synthase: metI (BAA_4499).
Step 6: From the product of step 3: L-Homoserine <=> O-Phospho-L-homoserine. ATP + L-Homoserine <=> ADP + O-Phospho-L-homoserine (R01771, EC 2.7.1.39). Catalysed by homoserine kinase: thrB (BAA_2038).
Step 7: O-Phospho-L-homoserine <=> L-Cystathionine. Reaction R13363. No gene is listed for this step.
Step 8: L-Cystathionine <=> L-Homocysteine. L-Cystathionine + H2O <=> L-Homocysteine + Ammonia + Pyruvate (R01286, EC 4.4.1.13). Catalysed by cysteine-S-conjugate beta-lyase: BAA_4500; cysteine-S-conjugate beta-lyase: BAA_5174.
Step 9: L-Homocysteine <=> L-Methionine. 5-Methyltetrahydrofolate + L-Homocysteine <=> Tetrahydrofolate + L-Methionine (R00946, EC 2.1.1.13). Catalysed by 5-methyltetrahydrofolate--homocysteine methyltransferase: metH (BAA_4495); methionine synthase / methylenetetrahydrofolate reductase (NADH): BAA_4496. Alternatively: 5-Methyltetrahydropteroyltri-L-glutamate + L-Homocysteine <=> Tetrahydropteroyltri-L-glutamate + L-Methionine (R04405, EC 2.1.1.14). Catalysed by 5-methyltetrahydropteroyltriglutamate--homocysteine methyltransferase: metE (BAA_4241).

[Pimeloyl-ACP biosynthesis, BioC-BioH pathway, malonyl-ACP => pimeloyl-ACP (module M00572, complete in this genome)]
Step 1: Malonyl-[acyl-carrier protein] <=> Malonyl-[acp] methyl ester. S-Adenosyl-L-methionine + Malonyl-[acyl-carrier protein] <=> S-Adenosyl-L-homocysteine + Malonyl-[acp] methyl ester (R09543, EC 2.1.1.197). Catalysed by malonyl-CoA O-methyltransferase: BAA_4359.
Step 2: Malonyl-[acp] methyl ester <=> 3-Ketoglutaryl-[acp] methyl ester. Malonyl-[acp] methyl ester + Malonyl-[acyl-carrier protein] <=> 3-Ketoglutaryl-[acp] methyl ester + CO2 + Acyl-carrier protein (R10115, EC 2.3.1.179). Catalysed by 3-oxoacyl-[acyl-carrier-protein] synthase II: fabF.
Step 3: 3-Ketoglutaryl-[acp] methyl ester <=> 3-Hydroxyglutaryl-[acp] methyl ester. 3-Ketoglutaryl-[acp] methyl ester + NADPH + H+ <=> 3-Hydroxyglutaryl-[acp] methyl ester + NADP+ (R10116, EC 1.1.1.100). Catalysed by 3-oxoacyl-[acyl-carrier protein] reductase: BAA_1917, BAA_3253, BAA_3639, BAA_3947, fabG, BAA_4885.
Step 4: 3-Hydroxyglutaryl-[acp] methyl ester <=> Enoylglutaryl-[acp] methyl ester. 3-Hydroxyglutaryl-[acp] methyl ester <=> Enoylglutaryl-[acp] methyl ester + H2O (R10117, EC 4.2.1.59). Catalysed by 3-hydroxyacyl-[acyl-carrier-protein] dehydratase: BAA_2956, fabZ.
Step 5: Enoylglutaryl-[acp] methyl ester <=> Glutaryl-[acp] methyl ester. Enoylglutaryl-[acp] methyl ester + NADPH + H+ <=> Glutaryl-[acp] methyl ester + NADP+ (R10118, EC 1.3.1.10). Catalysed by enoyl-[acyl-carrier protein] reductase I: fabI.
Step 6: Glutaryl-[acp] methyl ester <=> 3-Ketopimeloyl-[acp] methyl ester. Glutaryl-[acp] methyl ester + Malonyl-[acyl-carrier protein] <=> 3-Ketopimeloyl-[acp] methyl ester + CO2 + Acyl-carrier protein (R10119, EC 2.3.1.179). Catalysed by 3-oxoacyl-[acyl-carrier-protein] synthase II: fabF.
Step 7: 3-Ketopimeloyl-[acp] methyl ester <=> 3-Hydroxypimeloyl-[acp] methyl ester. 3-Ketopimeloyl-[acp] methyl ester + NADPH + H+ <=> 3-Hydroxypimeloyl-[acp] methyl ester + NADP+ (R10120, EC 1.1.1.100). Catalysed by 3-oxoacyl-[acyl-carrier protein] reductase: BAA_1917, BAA_3253, BAA_3639, BAA_3947, fabG, BAA_4885.
Step 8: 3-Hydroxypimeloyl-[acp] methyl ester <=> Enoylpimeloyl-[acp] methyl ester. 3-Hydroxypimeloyl-[acp] methyl ester <=> Enoylpimeloyl-[acp] methyl ester + H2O (R10121, EC 4.2.1.59). Catalysed by 3-hydroxyacyl-[acyl-carrier-protein] dehydratase: BAA_2956, fabZ.
Step 9: Enoylpimeloyl-[acp] methyl ester <=> Pimeloyl-[acyl-carrier protein] methyl ester. Enoylpimeloyl-[acp] methyl ester + NADPH + H+ <=> Pimeloyl-[acyl-carrier protein] methyl ester + NADP+ (R10122, EC 1.3.1.10). Catalysed by enoyl-[acyl-carrier protein] reductase I: fabI.
Step 10: Pimeloyl-[acyl-carrier protein] methyl ester <=> Pimeloyl-[acyl-carrier protein]. Pimeloyl-[acyl-carrier protein] methyl ester + H2O <=> Pimeloyl-[acyl-carrier protein] + Methanol (R09725, EC 3.1.1.85). Catalysed by pimeloyl-[acyl-carrier protein] methyl ester esterase: BAA_4360.

[Riboflavin biosynthesis, plants and bacteria, GTP => riboflavin/FMN/FAD (module M00125, complete in this genome)]
Step 1: GTP <=> 2,5-Diamino-6-(5-phospho-D-ribosylamino)pyrimidin-4(3H)-one. GTP + 4 H2O <=> Formate + 2,5-Diamino-6-(5-phospho-D-ribosylamino)pyrimidin-4(3H)-one + 2 Orthophosphate (R00425, EC 3.5.4.25). Catalysed by 3,4-dihydroxy 2-butanone 4-phosphate synthase / GTP cyclohydrolase II: ribBA (BAA_4355).
Step 2: 2,5-Diamino-6-(5-phospho-D-ribosylamino)pyrimidin-4(3H)-one <=> 5-Amino-6-(5'-phosphoribosylamino)uracil. 2,5-Diamino-6-(5-phospho-D-ribosylamino)pyrimidin-4(3H)-one + H2O <=> 5-Amino-6-(5'-phosphoribosylamino)uracil + Ammonia (R03459, EC 3.5.4.26). Catalysed by diaminohydroxyphosphoribosylaminopyrimidine deaminase / 5-amino-6-(5-phosphoribosylamino)uracil reductase: ribD (BAA_4353).
Step 3: 5-Amino-6-(5'-phosphoribosylamino)uracil <=> 5-Amino-6-(5'-phospho-D-ribitylamino)uracil. 5-Amino-6-(5'-phospho-D-ribitylamino)uracil + NADP+ <=> 5-Amino-6-(5'-phosphoribosylamino)uracil + NADPH + H+ (R03458, EC 1.1.1.193). Catalysed by diaminohydroxyphosphoribosylaminopyrimidine deaminase / 5-amino-6-(5-phosphoribosylamino)uracil reductase: ribD.
Step 4: 5-Amino-6-(5'-phospho-D-ribitylamino)uracil <=> 5-Amino-6-(1-D-ribitylamino)uracil. 5-Amino-6-(5'-phospho-D-ribitylamino)uracil + H2O <=> 5-Amino-6-(1-D-ribitylamino)uracil + Orthophosphate (R07280, EC 3.1.3.104). Catalysed by 5-amino-6-(5-phospho-D-ribitylamino)uracil phosphatase: BAA_1254.
Step 5: New starting compound: D-Ribulose 5-phosphate <=> L-3,4-Dihydroxybutan-2-one 4-phosphate. D-Ribulose 5-phosphate <=> L-3,4-Dihydroxybutan-2-one 4-phosphate + Formate (R07281, EC 4.1.99.12). Catalysed by 3,4-dihydroxy 2-butanone 4-phosphate synthase / GTP cyclohydrolase II: ribBA.
Step 6: 5-Amino-6-(1-D-ribitylamino)uracil + L-3,4-Dihydroxybutan-2-one 4-phosphate <=> 6,7-Dimethyl-8-(D-ribityl)lumazine. 5-Amino-6-(1-D-ribitylamino)uracil + L-3,4-Dihydroxybutan-2-one 4-phosphate <=> 6,7-Dimethyl-8-(D-ribityl)lumazine + 2 H2O + Orthophosphate (R04457, EC 2.5.1.78). Catalysed by 6,7-dimethyl-8-ribityllumazine synthase: ribH (BAA_4357).
Step 7: 6,7-Dimethyl-8-(D-ribityl)lumazine <=> Riboflavin. 2 6,7-Dimethyl-8-(D-ribityl)lumazine <=> Riboflavin + 5-Amino-6-(1-D-ribitylamino)uracil (R00066, EC 2.5.1.9). Catalysed by riboflavin synthase: ribE (BAA_4354).
Step 8: Riboflavin <=> FMN. ATP + Riboflavin <=> ADP + FMN (R00549, EC 2.7.1.26). Catalysed by riboflavin kinase / FMN adenylyltransferase: ribF (BAA_3970).
Step 9: FMN <=> FAD. ATP + FMN <=> Diphosphate + FAD (R00161, EC 2.7.7.2). Catalysed by riboflavin kinase / FMN adenylyltransferase: ribF.

[Gluconeogenesis, oxaloacetate => fructose-6P (module M00003, complete in this genome)]
Step 1: Oxaloacetate <=> Phosphoenolpyruvate. ATP + Oxaloacetate <=> ADP + Phosphoenolpyruvate + CO2 (R00341, EC 4.1.1.49). Catalysed by phosphoenolpyruvate carboxykinase (ATP): pckA (BAA_5034).
Step 2: Phosphoenolpyruvate <=> 2-Phospho-D-glycerate. Reaction R00658 (eno), as in step 9 of module M00001.
Step 3: 2-Phospho-D-glycerate <=> 3-Phospho-D-glycerate. Reaction R01518 (BAA_1819, BAA_2142, gpm, BAA_3901, BAA_5239, gpmI), as in step 8 of module M00001.
Step 4: 3-Phospho-D-glycerate <=> 3-Phospho-D-glyceroyl phosphate. Reaction R01512 (pgk), as in step 7 of module M00001.
Step 5: 3-Phospho-D-glyceroyl phosphate <=> D-Glyceraldehyde 3-phosphate. Reaction R01061 (gap2, gap1), as in step 6 of module M00001. Alternatively: Reaction R01063 (gap1), as in step 6 of module M00001.
Step 6: D-Glyceraldehyde 3-phosphate <=> Glycerone phosphate. Reaction R01015 (tpi), as in step 5 of module M00001.
Step 7: Glycerone phosphate + D-Glyceraldehyde 3-phosphate <=> D-Fructose 1,6-bisphosphate. Reaction R01068 (fba1, fba2), as in step 4 of module M00001.
Step 8: D-Fructose 1,6-bisphosphate <=> D-Fructose 6-phosphate. D-Fructose 1,6-bisphosphate + H2O <=> D-Fructose 6-phosphate + Orthophosphate (R00762, EC 3.1.3.11). Catalysed by fructose-1,6-bisphosphatase II: fbp1 (BAA_5231), fbp2 (BAA_5603).

[Menaquinone biosynthesis, chorismate (+ polyprenyl-PP) => menaquinol (module M00116, complete in this genome)]
Step 1: Chorismate <=> Isochorismate (R01717, EC 5.4.4.2). Catalysed by isochorismate synthase: bacC (BAA_2427); menaquinone-specific isochorismate synthase: menF (BAA_5124).
Step 2: Isochorismate <=> 2-Succinyl-5-enolpyruvyl-6-hydroxy-3-cyclohexene-1-carboxylate. Isochorismate + 2-Oxoglutarate <=> 2-Succinyl-5-enolpyruvyl-6-hydroxy-3-cyclohexene-1-carboxylate + CO2 (R08165, EC 2.2.1.9). Catalysed by 2-succinyl-5-enolpyruvyl-6-hydroxy-3-cyclohexene-1-carboxylate synthase: menD (BAA_5123).
Step 3: 2-Succinyl-5-enolpyruvyl-6-hydroxy-3-cyclohexene-1-carboxylate <=> (1R,6R)-6-Hydroxy-2-succinylcyclohexa-2,4-diene-1-carboxylate. 2-Succinyl-5-enolpyruvyl-6-hydroxy-3-cyclohexene-1-carboxylate <=> (1R,6R)-6-Hydroxy-2-succinylcyclohexa-2,4-diene-1-carboxylate + Pyruvate (R08166, EC 4.2.99.20). Catalysed by 2-succinyl-6-hydroxy-2,4-cyclohexadiene-1-carboxylate synthase: BAA_5122.
Step 4: (1R,6R)-6-Hydroxy-2-succinylcyclohexa-2,4-diene-1-carboxylate <=> 2-Succinylbenzoate. 2-Succinylbenzoate + H2O <=> (1R,6R)-6-Hydroxy-2-succinylcyclohexa-2,4-diene-1-carboxylate (R04031, EC 4.2.1.113). Catalysed by o-succinylbenzoate synthase: BAA_5119.
Step 5: 2-Succinylbenzoate <=> 2-Succinylbenzoyl-CoA. ATP + 2-Succinylbenzoate + CoA <=> AMP + Diphosphate + 2-Succinylbenzoyl-CoA (R04030, EC 6.2.1.26). Catalysed by o-succinylbenzoate---CoA ligase: BAA_5120.
Step 6: 2-Succinylbenzoyl-CoA <=> 1,4-Dihydroxy-2-naphthoyl-CoA. 2-Succinylbenzoyl-CoA <=> 1,4-Dihydroxy-2-naphthoyl-CoA + H2O (R07263, EC 4.1.3.36). Catalysed by naphthoate synthase: menB (BAA_5121).
Step 7: 1,4-Dihydroxy-2-naphthoyl-CoA <=> 1,4-Dihydroxy-2-naphthoate. 1,4-Dihydroxy-2-naphthoyl-CoA + H2O <=> 1,4-Dihydroxy-2-naphthoate + CoA (R07262, EC 3.1.2.28). Catalysed by 1,4-dihydroxy-2-naphthoyl-CoA hydrolase: BAA_5184.
Step 8: 1,4-Dihydroxy-2-naphthoate + all-trans-Polyprenyl diphosphate <=> Demethylmenaquinol. all-trans-Polyprenyl diphosphate + 1,4-Dihydroxy-2-naphthoate <=> Demethylmenaquinol + Diphosphate + CO2 (R10757, EC 2.5.1.74). Catalysed by 1,4-dihydroxy-2-naphthoate polyprenyltransferase: menA (BAA_3236), BAA_5125.
Step 9: Demethylmenaquinol <=> Menaquinol. Demethylmenaquinol + S-Adenosyl-L-methionine <=> Menaquinol + S-Adenosyl-L-homocysteine (R09736, EC 2.1.1.163). Catalysed by demethylmenaquinone methyltransferase / 2-methoxy-6-polyprenyl-1,4-benzoquinol methylase: menG (BAA_1603).

[C5 isoprenoid biosynthesis, non-mevalonate pathway (module M00096, complete in this genome)]
Step 1: D-Glyceraldehyde 3-phosphate + Pyruvate <=> 1-Deoxy-D-xylulose 5-phosphate. Pyruvate + D-Glyceraldehyde 3-phosphate <=> 1-Deoxy-D-xylulose 5-phosphate + CO2 (R05636, EC 2.2.1.7). Catalysed by 1-deoxy-D-xylulose-5-phosphate synthase: dxs (BAA_4418).
Step 2: 1-Deoxy-D-xylulose 5-phosphate <=> 2-C-Methyl-D-erythritol 4-phosphate. 2-C-Methyl-D-erythritol 4-phosphate + NADP+ <=> 1-Deoxy-D-xylulose 5-phosphate + NADPH + H+ (R05688, EC 1.1.1.267). Catalysed by 1-deoxy-D-xylulose-5-phosphate reductoisomerase: dxr1 (BAA_3442), dxr2 (BAA_3982).
Step 3: 2-C-Methyl-D-erythritol 4-phosphate <=> 4-(Cytidine 5'-diphospho)-2-C-methyl-D-erythritol. 2-C-Methyl-D-erythritol 4-phosphate + CTP <=> 4-(Cytidine 5'-diphospho)-2-C-methyl-D-erythritol + Diphosphate (R05633, EC 2.7.7.60). Catalysed by 2-C-methyl-D-erythritol 4-phosphate cytidylyltransferase: ispD (BAA_0101).
Step 4: 4-(Cytidine 5'-diphospho)-2-C-methyl-D-erythritol <=> 2-Phospho-4-(cytidine 5'-diphospho)-2-C-methyl-D-erythritol. 4-(Cytidine 5'-diphospho)-2-C-methyl-D-erythritol + ATP <=> 2-Phospho-4-(cytidine 5'-diphospho)-2-C-methyl-D-erythritol + ADP (R05634, EC 2.7.1.148). Catalysed by 4-diphosphocytidyl-2-C-methyl-D-erythritol kinase: ispE (BAA_0054).
Step 5: 2-Phospho-4-(cytidine 5'-diphospho)-2-C-methyl-D-erythritol <=> 2-C-Methyl-D-erythritol 2,4-cyclodiphosphate. 2-Phospho-4-(cytidine 5'-diphospho)-2-C-methyl-D-erythritol <=> 2-C-Methyl-D-erythritol 2,4-cyclodiphosphate + CMP (R05637, EC 4.6.1.12). Catalysed by 2-C-methyl-D-erythritol 2,4-cyclodiphosphate synthase: ispF (BAA_0102).
Step 6: 2-C-Methyl-D-erythritol 2,4-cyclodiphosphate <=> 1-Hydroxy-2-methyl-2-butenyl 4-diphosphate. 2-C-Methyl-D-erythritol 2,4-cyclodiphosphate + 2 Reduced ferredoxin <=> 1-Hydroxy-2-methyl-2-butenyl 4-diphosphate + H2O + 2 Oxidized ferredoxin (R08689, EC 1.17.7.1). Catalysed by (E)-4-hydroxy-3-methylbut-2-enyl-diphosphate synthase: ispG (BAA_4522). Alternatively: 1-Hydroxy-2-methyl-2-butenyl 4-diphosphate + H2O + Oxidized flavodoxin <=> 2-C-Methyl-D-erythritol 2,4-cyclodiphosphate + Reduced flavodoxin (R10859, EC 1.17.7.3). Catalysed by (E)-4-hydroxy-3-methylbut-2-enyl-diphosphate synthase: ispG.
Step 7: 1-Hydroxy-2-methyl-2-butenyl 4-diphosphate <=> Isopentenyl diphosphate. 1-Hydroxy-2-methyl-2-butenyl 4-diphosphate + 2 Reduced ferredoxin + 2 H+ <=> Isopentenyl diphosphate + 2 Oxidized ferredoxin + H2O (R05884, EC 1.17.7.4). Catalysed by 4-hydroxy-3-methylbut-2-en-1-yl diphosphate reductase: ispH (BAA_4532).
Step 8: Isopentenyl diphosphate <=> Dimethylallyl diphosphate (R01123, EC 5.3.3.2). Catalysed by isopentenyl-diphosphate Delta-isomerase: BAA_1589.

[Heme biosynthesis, bacteria, glutamyl-tRNA => coproporphyrin III => heme (module M00926, complete in this genome)]
Step 1: L-Glutamyl-tRNA(Glu) <=> (S)-4-Amino-5-oxopentanoate. L-Glutamyl-tRNA(Glu) + NADPH + H+ <=> (S)-4-Amino-5-oxopentanoate + tRNA(Glu) + NADP+ (R04109, EC 1.2.1.70). Catalysed by glutamyl-tRNA reductase: hemA (BAA_4716).
Step 2: (S)-4-Amino-5-oxopentanoate <=> 5-Aminolevulinate. 5-Aminolevulinate <=> (S)-4-Amino-5-oxopentanoate (R02272, EC 5.4.3.8). Catalysed by glutamate-1-semialdehyde 2,1-aminomutase: hemL1 (BAA_0593), hemL2 (BAA_4711).
Step 3: 5-Aminolevulinate <=> Porphobilinogen. 2 5-Aminolevulinate <=> Porphobilinogen + 2 H2O (R00036, EC 4.2.1.24). Catalysed by porphobilinogen synthase: hemB (BAA_4712).
Step 4: Porphobilinogen <=> Hydroxymethylbilane. 4 Porphobilinogen + H2O <=> Hydroxymethylbilane + 4 Ammonia (R00084, EC 2.5.1.61). Catalysed by hydroxymethylbilane synthase: hemC (BAA_4714).
Step 5: Hydroxymethylbilane <=> Uroporphyrinogen III. Hydroxymethylbilane <=> Uroporphyrinogen III + H2O (R03165, EC 4.2.1.75). Catalysed by uroporphyrinogen-III synthase: hemD (BAA_4713); uroporphyrinogen III methyltransferase / synthase: BAA_2209.
Step 6: Uroporphyrinogen III <=> Coproporphyrinogen III. Uroporphyrinogen III <=> Coproporphyrinogen III + 4 CO2 (R03197, EC 4.1.1.37). Catalysed by uroporphyrinogen decarboxylase: hemE (BAA_1159).
Step 7: Coproporphyrinogen III <=> Coproporphyrin III. Coproporphyrinogen III + 3 Oxygen <=> Coproporphyrin III + 3 Hydrogen peroxide (R04178, EC 1.3.3.15). Catalysed by protoporphyrinogen/coproporphyrinogen III oxidase: hemY1 (BAA_1161), hemY2 (BAA_2477).
Step 8: Coproporphyrin III <=> Fe-coproporphyrin III. Fe-coproporphyrin III + 2 H+ <=> Coproporphyrin III + Fe2+ (R11329, EC 4.99.1.9). Catalysed by protoporphyrin/coproporphyrin ferrochelatase: hemH1 (BAA_1160), hemH2 (BAA_1240).
Step 9: Fe-coproporphyrin III <=> Heme. Fe-coproporphyrin III + 2 Hydrogen peroxide <=> Heme + 2 CO2 + 4 H2O (R11522, EC 1.3.98.5). Catalysed by hydrogen peroxide-dependent heme synthase: BAA_5664.

[Deoxyribonucleotide biosynthesis, ADP/GDP/CDP/UDP => dATP/dGTP/dCTP/dUTP (module M00053, complete in this genome)]
Step 1: ADP <=> dADP. dADP + Thioredoxin disulfide + H2O <=> Thioredoxin + ADP (R02017, EC 1.17.4.1). Catalysed by ribonucleoside-diphosphate reductase alpha chain: BAA_1438, nrdE (BAA_1440); ribonucleoside-diphosphate reductase beta chain: nrdF (BAA_1441).
Step 2: dADP <=> dATP. ATP + dADP <=> ADP + dATP (R01137, EC 2.7.4.6). Catalysed by nucleoside-diphosphate kinase: BAA_1605.
Step 3: New starting compound: GDP <=> dGDP. dGDP + Thioredoxin disulfide + H2O <=> GDP + Thioredoxin (R02019, EC 1.17.4.1). Catalysed by ribonucleoside-diphosphate reductase alpha chain: BAA_1438, nrdE; ribonucleoside-diphosphate reductase beta chain: nrdF.
Step 4: dGDP <=> dGTP. ATP + dGDP <=> ADP + dGTP (R01857, EC 2.7.4.6). Catalysed by nucleoside-diphosphate kinase: BAA_1605.
Step 5: New starting compound: CDP <=> dCDP. dCDP + Thioredoxin disulfide + H2O <=> Thioredoxin + CDP (R02024, EC 1.17.4.1). Catalysed by ribonucleoside-diphosphate reductase alpha chain: BAA_1438, nrdE; ribonucleoside-diphosphate reductase beta chain: nrdF.
Step 6: dCDP <=> dCTP. ATP + dCDP <=> ADP + dCTP (R02326, EC 2.7.4.6). Catalysed by nucleoside-diphosphate kinase: BAA_1605.
Step 7: New starting compound: UDP <=> dUDP. dUDP + Thioredoxin disulfide + H2O <=> Thioredoxin + UDP (R02018, EC 1.17.4.1). Catalysed by ribonucleoside-diphosphate reductase alpha chain: BAA_1438, nrdE; ribonucleoside-diphosphate reductase beta chain: nrdF.
Step 8: dUDP <=> dUTP. ATP + dUDP <=> ADP + dUTP (R02331, EC 2.7.4.6). Catalysed by nucleoside-diphosphate kinase: BAA_1605.

[Siroheme biosynthesis, glutamyl-tRNA => siroheme (module M00846, complete in this genome)]
Step 1: L-Glutamyl-tRNA(Glu) <=> (S)-4-Amino-5-oxopentanoate. Reaction R04109 (hemA), as in step 1 of module M00926.
Step 2: (S)-4-Amino-5-oxopentanoate <=> 5-Aminolevulinate. Reaction R02272 (hemL1, hemL2), as in step 2 of module M00926.
Step 3: 5-Aminolevulinate <=> Porphobilinogen. Reaction R00036 (hemB), as in step 3 of module M00926.
Step 4: Porphobilinogen <=> Hydroxymethylbilane. Reaction R00084 (hemC), as in step 4 of module M00926.
Step 5: Hydroxymethylbilane <=> Uroporphyrinogen III. Reaction R03165 (hemD, BAA_2209), as in step 5 of module M00926.
Step 6: Uroporphyrinogen III <=> Precorrin 2. 2 S-Adenosyl-L-methionine + Uroporphyrinogen III <=> 2 S-Adenosyl-L-homocysteine + Precorrin 2 (R03194, EC 2.1.1.107). Catalysed by uroporphyrin-III C-methyltransferase: cysG (BAA_1515); uroporphyrinogen III methyltransferase / synthase: BAA_2209.
Step 7: Precorrin 2 <=> Sirohydrochlorin. Precorrin 2 + NAD+ <=> Sirohydrochlorin + NADH + H+ (R03947, EC 1.3.1.76). Catalysed by precorrin-2 dehydrogenase: BAA_1517, BAA_2207.
Step 8: Sirohydrochlorin <=> Siroheme. Siroheme + 2 H+ <=> Fe2+ + Sirohydrochlorin (R02864, EC 4.99.1.4). Catalysed by sirohydrochlorin ferrochelatase: BAA_1516.

[PreQ1 biosynthesis, GTP => 7-Aminomethyl-7-deazaguanine (module M00988, complete in this genome)]
Step 1: GTP <=> Formamidopyrimidine nucleoside triphosphate. Reaction R00428 (folE), as in step 1 of module M00126.
Step 2: Formamidopyrimidine nucleoside triphosphate <=> 2,5-Diaminopyrimidine nucleoside triphosphate. Reaction R05046 (folE), as in step 2 of module M00126.
Step 3: 2,5-Diaminopyrimidine nucleoside triphosphate <=> 2,5-Diamino-6-(5'-triphosphoryl-3',4'-trihydroxy-2'-oxopentyl)-amino-4-oxopyrimidine. Reaction R05048 (folE), as in step 3 of module M00126.
Step 4: 2,5-Diamino-6-(5'-triphosphoryl-3',4'-trihydroxy-2'-oxopentyl)-amino-4-oxopyrimidine <=> 7,8-Dihydroneopterin 3'-triphosphate. Reaction R04639 (folE), as in step 4 of module M00126.
Step 5: 7,8-Dihydroneopterin 3'-triphosphate <=> 6-Carboxy-5,6,7,8-tetrahydropterin. 7,8-Dihydroneopterin 3'-triphosphate + H2O <=> 6-Carboxy-5,6,7,8-tetrahydropterin + Acetaldehyde + Triphosphate (R09959, EC 4.1.2.50). Catalysed by 6-pyruvoyltetrahydropterin/6-carboxytetrahydropterin synthase: BAA_1428.
Step 6: 6-Carboxy-5,6,7,8-tetrahydropterin <=> 7-Carboxy-7-carbaguanine. 6-Carboxy-5,6,7,8-tetrahydropterin <=> 7-Carboxy-7-carbaguanine + Ammonia (R10002, EC 4.3.99.3). Catalysed by 7-carboxy-7-deazaguanine synthase: queE (BAA_1429).
Step 7: 7-Carboxy-7-carbaguanine <=> 7-Cyano-7-carbaguanine. 2 ATP + Ammonia + 7-Carboxy-7-carbaguanine <=> 2 AMP + 2 Diphosphate + 7-Cyano-7-carbaguanine (R09978, EC 6.3.4.20). Catalysed by 7-cyano-7-deazaguanine synthase: BAA_1427.
Step 8: 7-Cyano-7-carbaguanine <=> 7-Aminomethyl-7-carbaguanine. 7-Aminomethyl-7-carbaguanine + 2 NADP+ <=> 7-Cyano-7-carbaguanine + 2 NADPH + 2 H+ (R07605, EC 1.7.1.13). Catalysed by 7-cyano-7-deazaguanine reductase: BAA_1430.

[Methylcitrate cycle (module M00982, complete in this genome)]
Step 1: Oxaloacetate + Propanoyl-CoA <=> 2-Methylcitrate. 2-Methylcitrate + CoA <=> Propanoyl-CoA + Oxaloacetate + H2O (R00931, EC 2.3.3.5). Catalysed by 2-methylcitrate synthase: citZ.
Step 2: 2-Methylcitrate <=> 2-Methyl-trans-aconitate. Reaction R11263. No gene is listed for this step.
Step 3: 2-Methyl-trans-aconitate <=> (Z)-But-2-ene-1,2,3-tricarboxylate. Reaction R11264. No gene is listed for this step.
  Alternative to steps 2-3: 2-Methylcitrate <=> (Z)-But-2-ene-1,2,3-tricarboxylate. 2-Methylcitrate <=> (Z)-But-2-ene-1,2,3-tricarboxylate + H2O (R04424, EC 4.2.1.79). Catalysed by 2-methylcitrate dehydratase: mmgE (BAA_2407).
Step 4: (Z)-But-2-ene-1,2,3-tricarboxylate <=> (2S,3R)-3-Hydroxybutane-1,2,3-tricarboxylate. (2S,3R)-3-Hydroxybutane-1,2,3-tricarboxylate <=> (Z)-But-2-ene-1,2,3-tricarboxylate + H2O (R04425, EC 4.2.1.99). Catalysed by aconitate hydratase A / 2-methylisocitrate dehydratase: acnA.
Step 5: (2S,3R)-3-Hydroxybutane-1,2,3-tricarboxylate <=> Succinate. (2S,3R)-3-Hydroxybutane-1,2,3-tricarboxylate <=> Pyruvate + Succinate (R00409, EC 4.1.3.30). Catalysed by isocitrate/methylisocitrate lyase: aceA (BAA_1216); methylisocitrate lyase: prpB (BAA_2408).
Step 6: Succinate <=> Fumarate. Reaction R02164 (sdhA, sdhB, sdhC), as in step 8 of module M00009.
Step 7: Fumarate <=> (S)-Malate. Reaction R01082 (fumA, fumC), as in step 9 of module M00009.
Step 8: (S)-Malate <=> Oxaloacetate. Reaction R00342 (mdh), as in step 10 of module M00009. Alternatively: Reaction R00361 (mqo), as in step 10 of module M00009.

[Shikimate pathway, phosphoenolpyruvate + erythrose-4P => chorismate (module M00022, complete in this genome)]
Step 1: Phosphoenolpyruvate + D-Erythrose 4-phosphate <=> 2-Dehydro-3-deoxy-D-arabino-heptonate 7-phosphate. Phosphoenolpyruvate + D-Erythrose 4-phosphate + H2O <=> 2-Dehydro-3-deoxy-D-arabino-heptonate 7-phosphate + Orthophosphate (R01826, EC 2.5.1.54). Catalysed by 3-deoxy-7-phosphoheptulonate synthase / chorismate mutase: BAA_3012.
Step 2: 2-Dehydro-3-deoxy-D-arabino-heptonate 7-phosphate <=> 3-Dehydroquinate. 2-Dehydro-3-deoxy-D-arabino-heptonate 7-phosphate <=> 3-Dehydroquinate + Orthophosphate (R03083, EC 4.2.3.4). Catalysed by 3-dehydroquinate synthase: aroB (BAA_1607).
Step 3: 3-Dehydroquinate <=> 3-Dehydroshikimate. 3-Dehydroquinate <=> 3-Dehydroshikimate + H2O (R03084, EC 4.2.1.10). Catalysed by 3-dehydroquinate dehydratase II: aroQ (BAA_4439).
Step 4: 3-Dehydroshikimate <=> Shikimate. Shikimate + NADP+ <=> 3-Dehydroshikimate + NADPH + H+ (R02413, EC 1.1.1.25). Catalysed by shikimate dehydrogenase: aroE (BAA_4579).
Step 5: Shikimate <=> Shikimate 3-phosphate. ATP + Shikimate <=> ADP + Shikimate 3-phosphate (R02412, EC 2.7.1.71). Catalysed by shikimate kinase: aroK (BAA_4475).
Step 6: Shikimate 3-phosphate <=> 5-O-(1-Carboxyvinyl)-3-phosphoshikimate. Phosphoenolpyruvate + Shikimate 3-phosphate <=> Orthophosphate + 5-O-(1-Carboxyvinyl)-3-phosphoshikimate (R03460, EC 2.5.1.19). Catalysed by 3-phosphoshikimate 1-carboxyvinyltransferase: aroA (BAA_3008).
Step 7: 5-O-(1-Carboxyvinyl)-3-phosphoshikimate <=> Chorismate. 5-O-(1-Carboxyvinyl)-3-phosphoshikimate <=> Chorismate + Orthophosphate (R01714, EC 4.2.3.5). Catalysed by chorismate synthase: aroC1 (BAA_1606), aroC2 (BAA_3011).

[Pyrimidine deoxyribonucleotide biosynthesis, UDP => dTTP (module M00938, complete in this genome)]
Step 1: UDP <=> dUDP. Reaction R02018 (BAA_1438, nrdE, nrdF), as in step 7 of module M00053.
Step 2: dUDP <=> dUTP. Reaction R02331 (BAA_1605), as in step 8 of module M00053.
Step 3: dUTP <=> dUMP. dUTP + H2O <=> dUMP + Diphosphate (R02100, EC 3.6.1.23). Catalysed by dUTP diphosphatase: dut (BAA_4136).
Step 4: dUMP <=> dTMP. dUMP + 5,10-Methylenetetrahydrofolate <=> Dihydrofolate + dTMP (R02101, EC 2.1.1.45). Catalysed by thymidylate synthase: thyA (BAA_2300). Alternatively: 5,10-Methylenetetrahydrofolate + dUMP + NADPH + H+ <=> Tetrahydrofolate + dTMP + NADP+ (R06613, EC 2.1.1.148). Catalysed by thymidylate synthase (FAD): BAA_3835.
Step 5: dTMP <=> dTDP. ATP + dTMP <=> ADP + dTDP (R02094, EC 2.7.4.9). Catalysed by dTMP kinase: tmk (BAA_0039).
Step 6: dTDP <=> dTTP. ATP + dTDP <=> ADP + dTTP (R02093, EC 2.7.4.6). Catalysed by nucleoside-diphosphate kinase: BAA_1605.

[UDP-MurNAc biosynthesis, Fru-6P => UDP-MurNAc (module M00995, complete in this genome)]
Step 1: D-Fructose 6-phosphate <=> D-Glucosamine 6-phosphate. L-Glutamine + D-Fructose 6-phosphate <=> L-Glutamate + D-Glucosamine 6-phosphate (R00768, EC 2.6.1.16). Catalysed by glutamine---fructose-6-phosphate transaminase (isomerizing): glmS (BAA_0189).
Step 2: D-Glucosamine 6-phosphate <=> alpha-D-Glucosamine 1-phosphate. alpha-D-Glucosamine 1-phosphate <=> D-Glucosamine 6-phosphate (R02060, EC 5.4.2.10). Catalysed by phosphoglucosamine mutase: glmM (BAA_0187).
